SRR9220459.asm1 (Gibbons-Lab/2021_microbiome_course_data): Histidine metabolism
Organism: an organism or community that the file does not name
14 reactions and 13 genes.
The model file names no subsystems; reactions are grouped by the subsystem or pathway that their identifiers have in BiGG, VMH, KEGG or MetaCyc, so a group may be only a fragment of its pathway.

- N-Formimidoyl-L-glutamate + 5,6,7,8-Tetrahydrofolate => 5-Formiminotetrahydrofolate + L-Glutamate in the cytosol. Formimidoyltransferase cyclodeaminase (EC 2.1.2.5, 4.3.1.4), no gene assigned. Rhea 15097, 15098; KEGG R02287; MetaNetX MNXR100281.
- L-Glutamate + 3-(Imidazol-4-yl)-2-oxopropyl phosphate => 2-Oxoglutarate + L-Histidinol phosphate in the cytosol. Histidinol-phosphate transaminase (EC 2.6.1.9), encoded by k141_152_3 or k141_157_18 or k141_344_44 or (k141_152_3 and k141_344_44). Rhea 23744, 23745; KEGG R03243; MetaNetX MNXR95852.
- H2O + L-Histidinol phosphate => L-Histidinol + Phosphate in the cytosol. Histidinol-phosphatase (EC 3.1.3.15), encoded by k141_184_6 or k141_293_4 or k141_304_17 or k141_61_133. Rhea 14465, 14466; KEGG R03013; MetaNetX MNXR100642.
- H2O + L-Histidinol + 2 NAD+ => 3 H+ + L-Histidine + 2 NADH in the cytosol. Histidinol dehydrogenase, cytosol (EC 1.1.1.23), encoded by k141_293_3. Rhea 20641, 20642; KEGG R01158; MetaNetX MNXR100587.
- H2O + L-Histidinol + 2 NAD+ => 3 H+ + L-Histidine + 2 NADH in the cytosol. Histidinol dehydrogenase (EC 1.1.1.23), encoded by k141_293_3. Rhea 20641, 20642; KEGG R01158; MetaNetX MNXR100587.
- L-Histidinol + NAD+ <=> H+ + L-histidinal + NADH in the cytosol. Histidinol dehydrogenase step (Histidinal forming), encoded by k141_293_3.
- H2O + L-histidinal + NAD+ => 2 H+ + L-Histidine + NADH in the cytosol. Histidinol dehydrogenase (histidine forming), encoded by k141_293_3.
- ATP + Alpha-D-Ribose 5-phosphate <=> AMP + H+ + 5-Phospho-alpha-D-ribose 1-diphosphate in the cytosol. Phosphoribosylpyrophosphate synthetase (EC 2.7.6.1), encoded by k141_422_71. MetaNetX MNXR103215.
- ATP + 5-Phospho-alpha-D-ribose 1-diphosphate => Diphosphate + 1-(5-Phosphoribosyl)-ATP in the cytosol. ATP phosphoribosyltransferase (EC 2.4.2.17), encoded by k141_293_2. Rhea 18473, 18474; KEGG R01071; MetaNetX MNXR96132.
- H2O + 1-(5-Phosphoribosyl)-ATP => H+ + Diphosphate + 1-(5-Phosphoribosyl)-AMP in the cytosol. Phosphoribosyl-ATP pyrophosphatase (EC 3.6.1.31), encoded by k141_293_3 or k141_293_5. Rhea 22828, 22829; KEGG R04035; MetaNetX MNXR103155.
- H2O + 1-(5-Phosphoribosyl)-AMP => 1-(5-Phosphoribosyl)-5-[(5-phosphoribosylamino)methylideneamino]imidazole-4-carboxamide in the cytosol. Phosphoribosyl-AMP cyclohydrolase (EC 3.5.4.19), encoded by k141_293_3 or k141_293_5. Rhea 20049, 20050; KEGG R04037; MetaNetX MNXR103154.
- 1-(5-Phosphoribosyl)-5-[(5-phosphoribosylamino)methylideneamino]imidazole-4-carboxamide <=> 5-[(5-phospho-1-deoxyribulos-1-ylamino)methylideneamino]-1-(5-phosphoribosyl)imidazole-4-carboxamide in the cytosol. 1-(5-phosphoribosyl)-5-[(5-phosphoribosylamino)methylideneamino)imidazole-4-carboxamide isomerase (EC 5.3.1.16), encoded by k141_152_4 or k141_454_58. Rhea 15469, 15470; KEGG R04640; MetaNetX MNXR103169.
- L-Glutamine + 5-[(5-phospho-1-deoxyribulos-1-ylamino)methylideneamino]-1-(5-phosphoribosyl)imidazole-4-carboxamide => 5-Amino-1-(5-Phospho-D-ribosyl)imidazole-4-carboxamide + D-erythro-1-(Imidazol-4-yl)glycerol 3-phosphate + L-Glutamate + H+ in the cytosol. Imidazole-glycerol-3-phosphate synthase (EC 2.4.2.-, 4.1.3.-), encoded by k141_152_3 or k141_152_4 or (k141_152_3 and k141_152_4). Rhea 24793, 24794; KEGG R04558; MetaNetX MNXR100811.
- D-erythro-1-(Imidazol-4-yl)glycerol 3-phosphate => H2O + 3-(Imidazol-4-yl)-2-oxopropyl phosphate in the cytosol. Imidazoleglycerol-phosphate dehydratase (EC 4.2.1.19), encoded by k141_293_4. Rhea 11040, 11041; KEGG R03457; MetaNetX MNXR100813.

Genes: k141_293_2, k141_293_3, k141_184_6, k141_293_4, k141_304_17, k141_61_133, k141_152_3, k141_157_18, k141_344_44, k141_152_4, k141_293_5, k141_454_58, k141_422_71